iVcul (maureencarey/paradigm): Folate biosynthesis
Organism: an organism or community that the file does not name
3 reactions.
The model file names no subsystems; reactions are grouped by the subsystem or pathway that their identifiers have in BiGG, VMH, KEGG or MetaCyc, so a group may be only a fragment of its pathway.

1. Dihydrofolate:NAD+ oxidoreductase, EC 1.5.1.3
   Folate + H+ + NADH => 7,8-Dihydrofolate + NAD+  (cytoplasm)
   KEGG R02235; MetaNetX MNXR97399

2. 5,6,7,8-Tetrahydrofolate:NAD+ oxidoreductase, EC 1.5.1.3
   Folate + 2 H+ + 2 NADH => 2 NAD+ + 5,6,7,8-Tetrahydrofolate  (cytoplasm)
   KEGG R00937; MetaNetX MNXR104809

3. 5,6,7,8-Tetrahydrofolate:NADP+ oxidoreductase, EC 1.5.1.3
   Folate + 2 H+ + 2 NADPH => 2 NADP+ + 5,6,7,8-Tetrahydrofolate  (cytoplasm)
   KEGG R00940; MetaNetX MNXR104810